Formaldehyde assimilation: Ribulose monophosphate pathway in Bradyrhizobium diazoefficiens USDA 110
Subsystem of Bradyrhizobium japonicum USDA 110 SEED model (ModelSEED/ProjectNotebooks), a genome-scale metabolic model of Bradyrhizobium diazoefficiens USDA 110. It holds 7 reactions and 9 genes.

1. D-Glucose-6-phosphate ketol-isomerase (rxn00558), EC 5.3.1.9
   D-glucose-6-phosphate <=> D-fructose-6-phosphate  (cytosol)
   Genes: peg.6758

2. L-Glutamine:D-fructose-6-phosphate aminotransferase (hexose (rxn00555), EC 2.6.1.16
   L-Glutamine + D-fructose-6-phosphate <=> L-Glutamate + D-Glucosamine phosphate  (cytosol)
   Genes: peg.1632 or peg.4607

3. beta-D-Glucose 6-phosphate ketol-isomerase (rxn02380), EC 5.3.1.9
   beta-D-Glucose 6-phosphate <=> D-fructose-6-phosphate  (cytosol)
   Genes: peg.6758

4. D-Glucose-6-phosphate:NADP+ 1-oxoreductase (rxn00604), EC 1.1.1.49
   NADP + D-glucose-6-phosphate <=> NADPH + H+ + 6-phospho-D-glucono-1-5-lactone  (cytosol)
   Genes: peg.6760

5. D-Fructose-1,6-bisphosphate D-glyceraldehyde-3-phosphate-lyase (rxn00786), EC 4.1.2.13
   D-fructose-1,6-bisphosphate <=> Glycerone-phosphate + Glyceraldehyde3-phosphate  (cytosol)
   Genes: (peg.1520 and peg.1521) or peg.2584

6. 2-dehydro-3-deoxy-D-gluconate-6-phosphate (rxn03884), EC 4.1.2.14
   2-Keto-3-deoxy-6-phosphogluconate <=> Pyruvate + Glyceraldehyde3-phosphate  (cytosol)
   Genes: peg.3923

7. 6-Phospho-D-gluconate:NADP+ 2-oxidoreductase (decarboxylating) (rxn01115), EC 1.1.1.44
   NADP + 6-Phospho-D-gluconate => NADPH + CO2 + D-Ribulose5-phosphate  (cytosol)
   Genes: peg.6759